Cardiolipin Biosynthesis CL(20:2(11Z,14Z)/22:5(7Z,10Z,13Z,16Z,19Z)/18:0/16:1(9Z)) (SMP0254684)

Organism: Homo sapiens
Category: Metabolite Pathway / Metabolic

Summary:
Cardiolipin (CL) is an important component of the inner mitochondrial membrane where it constitutes about 20% of the total lipid composition. It is essential for the optimal function of numerous enzymes that are involved in mitochondrial energy metabolism (Wikipedia). Cardiolipin biosynthesis occurs mainly in the mitochondria, but there also exists an alternative synthesis route for CDP-diacylglycerol that takes place in the endoplasmic reticulum. This second route may supplement this pathway. All membrane-localized enzymes are coloured dark green in the image. First, dihydroxyacetone phosphate (or glycerone phosphate) from glycolysis is used by the cytosolic enzyme glycerol-3-phosphate dehydrogenase [NAD(+)] to synthesize sn-glycerol 3-phosphate. Second, the mitochondrial outer membrane enzyme glycerol-3-phosphate acyltransferase esterifies an acyl-group to the sn-1 position of sn-glycerol 3-phosphate to form 1-acyl-sn-glycerol 3-phosphate (lysophosphatidic acid or LPA). Third, the enzyme 1-acyl-sn-glycerol-3-phosphate acyltransferase converts LPA into phosphatidic acid (PA or 1,2-diacyl-sn-glycerol 3-phosphate) by esterifying an acyl-group to the sn-2 position of the glycerol backbone. PA is then transferred to the inner mitochondrial membrane to continue cardiolipin synthesis. Fourth, magnesium-dependent phosphatidate cytidylyltransferase catalyzes the conversion of PA into CDP-diacylglycerol. Fifth, CDP-diacylglycerol--glycerol-3-phosphate 3-phosphatidyltransferase synthesizes phosphatidylglycerophosphate (PGP). Sixth, phosphatidylglycerophosphatase and protein-tyrosine phosphatase dephosphorylates PGP to form phosphatidylglycerol (PG). Last, cardiolipin synthase catalyzes the synthesis of cardiolipin by transferring a phosphatidyl group from a second CDP-diacylglycerol to PG. It requires a divalent metal cation cofactor.

Reactions among these elements:
1. Dihydroxyacetone phosphate + NADH => Glycerol 3-phosphate + NAD; catalysed by Glycerol-3-phosphate dehydrogenase [NAD(+)], cytoplasmic (GPD1)
2. Eicosadienoyl-CoA + Glycerol 3-phosphate => Coenzyme A + LysoPA(20:2(11Z,14Z)/0:0); catalysed by Glycerol-3-phosphate acyltransferase (GPAM)
3. LysoPA(20:2(11Z,14Z)/0:0) + Clupanodonoyl-CoA => Coenzyme A + PA(20:2(11Z,14Z)/22:5(7Z,10Z,13Z,16Z,19Z)); catalysed by 1-Acyl-sn-glycerol-3-phosphate acyltransferase epsilon

Proteins:
Glycerol-3-phosphate dehydrogenase [NAD(+)], cytoplasmic (GPD1, P21695); 1-Acyl-sn-glycerol-3-phosphate acyltransferase epsilon (AGPAT5, Q9NUQ2); Phosphatidate cytidylyltransferase 2 (CDS2, O95674); CDP-diacylglycerol--glycerol-3-phosphate 3-phosphatidyltransferase, mitochondrial (PGS1, Q32NB8); Phosphatidylglycerophosphatase and protein-tyrosine phosphatase 1 (PTPMT1, Q8WUK0); Cardiolipin synthase (CRLS1, Q9UJA2); Glycerol-3-phosphate acyltransferase

Genes in the diagram:
GPAM

Metabolites:
CDP-DG(18:0/16:1(9Z)); Clupanodonoyl-CoA; Coenzyme A; Cytidine monophosphate; Cytidine triphosphate; Dihydroxyacetone phosphate; Eicosadienoyl-CoA; Glycerol 3-phosphate; Hydrogen Ion; LysoPA(20:2(11Z,14Z)/0:0); NAD; NADH; PA(20:2(11Z,14Z)/22:5(7Z,10Z,13Z,16Z,19Z)); PG(16:0/16:0); Phosphate; Pyrophosphate; Water

References:
PMID 16678169, PMID 21173190, PMID 22409430, PMID 18238778, PMID 24549054, PMID 7772607, PMID 14702039, PMID 17974005